13076.0 (lanl/friendlyNets): Cysteine and methionine metabolism
Organism: Globicatella sanguinis
10 reactions and 11 genes.
The model file names no subsystems; reactions are grouped by the subsystem or pathway that their identifiers have in BiGG, VMH, KEGG or MetaCyc, so a group may be only a fragment of its pathway.

- Acetyl-CoA + L-Serine => CoA + O-Acetyl-L-serine in the cytosol. acetyl-CoA:L-serine O-acetyltransferase (EC 2.3.1.30), encoded by WP_101814076.1.
- H2S + O-Acetyl-L-serine => Acetate + L-Cysteine in the cytosol. O3-acetyl-L-serine:hydrogen-sulfide 2-amino-2-carboxyethyltransferase (EC 2.5.1.47, 2.5.1.65), encoded by WP_066125874.1.
- 2-Oxoglutarate + L-Cysteine <=> Mercaptopyruvate + L-Glutamate in the cytosol. L-Cysteine:2-oxoglutarate aminotransferase (EC 2.6.1.1, 2.6.1.3), encoded by WP_245631288.1 or WP_101812906.1 or WP_066127094.1.
- S-Adenosyl-homocysteine + H2O <=> Adenine + S-Ribosylhomocysteine in the cytosol. S-Adenosyl-L-homocysteine homocysteinylribohydrolase (EC 3.2.2.9), encoded by WP_101814120.1.
- 5-Methylthioadenosine + H2O <=> Adenine + 5-Methylthio-D-ribose in the cytosol. Methylthioadenosine methylthioribohydrolase (EC 3.2.2.16, 3.2.2.9), encoded by WP_101814120.1 and WP_101814120.1.
- H2O + ATP + L-Methionine => S-Adenosyl-L-methionine + Phosphate + PPi + H+ in the cytosol. ATP:L-methionine S-adenosyltransferase (EC 2.5.1.6), encoded by WP_066126879.1.
- H2O + L-Methionine + trdox <=> L-Methionine S-oxide + trdrd in the cytosol. L-methionine:oxidized-thioredoxin S-oxidoreductase (EC 1.8.4.13, 1.8.4.14), encoded by WP_101813314.1 or WP_217994616.1 or WP_066125059.1.
- S-Adenosylmethioninamine + Putrescine => H+ + 5-Methylthioadenosine + Spermidine in the cytosol. S-Adenosylmethioninamine:putrescine 3-aminopropyltransferase (EC 2.5.1.16), encoded by WP_078756308.1.
- L-Methionine + Tetrahydrofolate => Homocysteine + 5-Methyltetrahydrofolate in the cytosol. 5-Methyltetrahydrofolate:L-homocysteine S-methyltransferase (EC 2.1.1.13), no gene assigned.
- H2O + S-Adenosyl-homocysteine => Homocysteine + Adenosine in the cytosol. S-Adenosyl-L-homocysteine hydrolase (EC 3.3.1.1), no gene assigned.

Genes: WP_101814076.1, WP_101814120.1, WP_066125874.1, WP_066126879.1, WP_245631288.1, WP_101812906.1, WP_066127094.1, WP_101813314.1, WP_217994616.1, WP_066125059.1, WP_078756308.1